GCA_900475675.1 (dienerlab/2026_strain_course): 1,3-dimethylbenzene degradation to 3-methylbenzoate
Organism: an organism or community that the file does not name
9 reactions and 3 genes.

1. 4-hydroxybenzaldehyde:NAD+ oxidoreductase, EC 1.2.1.28
   H2O + NAD + p-Hydroxybenzaldehyde <-> 2 H+ + NADH + 4-Hydroxybenzoate  (cytosol)
   Genes: LS483403_1_545
   KEGG R01293; MetaNetX MNXR105209

2. Benzaldehyde:NAD+ oxidoreductase, EC 1.2.1.28
   H2O + NAD + Benzaldehyde <-> 2 H+ + NADH + Benzoate  (cytosol)
   Genes: LS483403_1_545
   KEGG R01419, R01486; MetaNetX MNXR96365

3. Phenylethylalcohol:NAD+ oxidoreductase, EC 1.1.1.1
   NAD + 2-phenylethanol <-> H+ + NADH + alpha-Tolualdehyde  (cytosol)
   Genes: LS483403_1_1161 or LS483403_1_204
   KEGG R02611; MetaNetX MNXR95722

4. 4-Hydroxyphenylethanol:NAD+ oxidoreductase, EC 1.1.1.1
   NAD + Tyrosol <-> H+ + NADH + 4-Hydroxyphenylacetaldehyde  (cytosol)
   Genes: LS483403_1_1161 or LS483403_1_204
   KEGG R04304; MetaNetX MNXR108795

5. p-Methylbenzaldehyde:NADP+ oxidoreductase, EC 1.2.1.28
   H2O + NADP + p-Tolualdehyde <-> 2 H+ + NADPH + Toluate  (cytosol)
   KEGG R05289; MetaNetX MNXR109459

6. rxn03934, EC 1.2.1.28
   H2O + NADP + o-Tolualdehyde <-> 2 H+ + NADPH + o-Toluate  (cytosol)
   KEGG R05663; MetaNetX MNXR109745

7. rxn03935, EC 1.2.1.28
   H2O + NADP + m-Tolualdehyde <-> 2 H+ + NADPH + m-toluate  (cytosol)
   KEGG R05664; MetaNetX MNXR109746

8. Benzaldehyde dehydrogenase, EC 1.2.1.28
   H2O + NAD + m-Tolualdehyde <-> 2 H+ + NADH + m-toluate  (cytosol)
   MetaNetX MNXR94915

9. 3-hydroxybenzaldehyde:NAD+ oxidoreductase, EC 1.2.1.28
   H2O + NAD + 3-Hydroxybenzaldehyde <-> 2 H+ + NADH + 3-Hydroxybenzoate  (cytosol)
   Genes: LS483403_1_545
   KEGG R07667; MetaNetX MNXR111262

Genes: LS483403_1_545, LS483403_1_1161, LS483403_1_204